RA4 (SystemsBioinformatics/pub-data): Citrate cycle (TCA cycle)
Organism: Pseudomonas putida KT2440
15 reactions and 23 genes.

1. (S)-malate:NAD+ oxidoreductase, EC 1.1.1.37, 1.1.1.299
   NAD+ + (S)-Malate <-> NADH + Oxaloacetate + H+  (system)
   Genes: PP_0654

2. Pyruvate:carbon-dioxide ligase (ADP-forming), EC 6.4.1.1
   ATP + Pyruvate + HCO3- <-> ADP + Orthophosphate + Oxaloacetate  (system)
   Genes: PP_5346 or PP_5347 or PP_0558

3. acetyl-CoA:oxaloacetate C-acetyltransferase (thioester-hydrolysing), EC 2.3.3.1, 2.3.3.3, 2.3.3.16
   CoA + Citrate <-> H2O + Acetyl-CoA + Oxaloacetate  (system)
   Genes: PP_4194

4. succinyl-CoA:acetate CoA-transferase, EC 2.8.3.18
   Acetate + Succinyl-CoA <-> Acetyl-CoA + Succinate  (system)
   Genes: PP_0154

5. Succinate:CoA ligase (ADP-forming), EC 6.2.1.5
   ATP + CoA + Succinate <-> ADP + Orthophosphate + Succinyl-CoA  (system)
   Genes: PP_4185 or PP_4186

6. succinyl-CoA:enzyme N6-(dihydrolipoyl)lysine S-succinyltransferase, EC 2.3.1.61
   Succinyl-CoA + Enzyme N6-(dihydrolipoyl)lysine <-> CoA + [Dihydrolipoyllysine-residue succinyltransferase] S-succinyldihydrolipoyllysine  (system)
   Genes: PP_4188

7. succinate:quinone oxidoreductase, EC 1.3.5.1, 1.3.5.4
   Succinate + Quinone <-> Fumarate + Hydroquinone (C15603)  (system)
   Genes: PP_4191 or PP_4190

8. (S)-malate hydro-lyase (fumarate-forming), EC 4.2.1.2
   (S)-Malate <-> H2O + Fumarate  (system)
   Genes: PP_0897 or PP_1755 or PP_0944

9. (S)-malate:quinone oxidoreductase, EC 1.1.5.4
   (S)-Malate + Quinone <-> Oxaloacetate + Hydroquinone (C15603)  (system)
   Genes: PP_1251 or PP_2925 or PP_0751

10. citrate hydro-lyase (cis-aconitate-forming), EC 4.2.1.3
   Citrate <-> H2O + cis-Aconitate  (system)
   Genes: PP_2112 or PP_2336 or PP_2339

11. isocitrate hydro-lyase (cis-aconitate-forming), EC 4.2.1.3
   Isocitrate <-> H2O + cis-Aconitate  (system)
   Genes: PP_2112 or PP_2336 or PP_2339

12. Isocitrate:NADP+ oxidoreductase, EC 1.1.1.42
   NADP+ + Isocitrate <-> NADPH + H+ + Oxalosuccinate  (system)
   Genes: PP_4011 or PP_4012

13. oxalosuccinate carboxy-lyase (2-oxoglutarate-forming), EC 1.1.1.42
   Oxalosuccinate <-> CO2 + 2-Oxoglutarate  (system)
   Genes: PP_4011 or PP_4012

14. 2-Oxoglutarate:Thiamin diphosphate 2-oxidoreductase(decarboxylating, EC 1.2.4.2
   2-Oxoglutarate + Thiamin diphosphate -> CO2 + 3-Carboxy-1-hydroxypropyl-ThPP  (system)
   Genes: PP_4189

15. 3-Carboxy-1-hydroxypropyl-ThPP:lipoamde, EC 1.2.4.2
   3-Carboxy-1-hydroxypropyl-ThPP + Enzyme N6-(lipoyl)lysine -> Thiamin diphosphate + [Dihydrolipoyllysine-residue succinyltransferase] S-succinyldihydrolipoyllysine  (system)
   Genes: PP_4189

Genes: PP_4011, PP_4012, PP_0654, PP_5346, PP_5347, PP_0558, PP_4194, PP_1251, PP_2925, PP_0751, PP_4185, PP_4186, PP_4189, PP_0897, PP_1755, PP_0944, PP_2112, PP_2336, PP_2339, PP_4191, PP_4190, PP_4188, PP_0154